Exchange and demand reactions in Ligilactobacillus saerimneri 30a
Subsystem of Lactobacillus saerimneri 30a (Tjmoutinho/Lactobacillus), a genome-scale metabolic model of Ligilactobacillus saerimneri 30a. It holds 89 reactions.

Boundary reactions, extracellular, both ways: L-methionine R-oxide; Pb; Glycine; H+; L-alanylglycine; ala-L-Thr-L; Putrescine; ala-L-glu-L; Salicin; Cd2+; GLUM; D-Fructose; H2O; Cu2+; D-Mannitol; Cys-Gly; L-Arginine; Ornithine; Maltose; Glycerol; Gly-Met; Phosphate; L-Methionine; Zn2+; ala-L-asp-L; Sucrose; Dulcose; Gly-Phe; D-Serine; L-Serine; D-Methionine; N-Acetyl-D-glucosamine; Gly-Cys; Ursin; Gly-Gln; Allantoin; Sorbitol; D-Alanine; Cytosine; Mg; D-Mannose; Thiamin; L-Lysine; Gly-Tyr; fe3; Na+; Mn2+; Co2+; L-Methionine S-oxide; Hg2+; Ala-Leu; gly-asp-L; D-Glucose; TRHL; HYXN; gly-pro-L; Gly-Leu; BIOT; O2; gly-glu-L; Ala-Gln; Uracil; met-L-ala-L; gly-asn-L; K+; Ala-His; CELB; CO2; Lanosterol; Heme; Cobinamide; Spermidine; Folate; L-Tryptophan; Dephospho-CoA; CoA; L-Valine; Sulfate; Deoxyguanosine; L-Isoleucine; ocdca; Ca2+; Riboflavin; NADP; Menaquinone 7; Cl-; Guanosine; 4-Hydroxybenzoate.

Boundary reactions, cytosol, both ways: Biomass.